Threonine and Lysine Metabolism in an organism or community that the file does not name
Subsystem of iAF1260 (Alef125/Biology), a genome-scale metabolic model of an organism or community that the file does not name. It holds 16 reactions.
The model file names no subsystems; reactions are grouped by the subsystem or pathway that their identifiers have in BiGG, VMH, KEGG or MetaCyc, so a group may be only a fragment of its pathway.

reaction | equation | compartment | EC | gene rule | PMID
Aspartate kinase | asp-L + ATP C10H12N5O13P3 ⇌ 4-Phospho-L-aspartate + ADP C10H12N5O10P2 | cytosol | 2.7.2.4 | - | -
Aspartate-semialdehyde dehydrogenase | L-Aspartate 4-semialdehyde + NADP+ + Phosphate ⇌ 4-Phospho-L-aspartate + H+ + NADPH | cytosol | 1.2.1.11 | - | -
L-allo-threonine dehydrogenase | athr-L + NADP+ ⇌ L-2-Amino-3-oxobutanoate + H+ + NADPH | cytosol | 1.1.1.381 | - | -
L-2-amino-3-oxobutanoate decarboxylation (spontaneous) | L-2-Amino-3-oxobutanoate + H+ → Aminoacetone + CO2 | cytosol | 1.1.1.381 | - | -
Homoserine dehydrogenase (NADPH) | hom-L + NADP+ ⇌ L-Aspartate 4-semialdehyde + H+ + NADPH | cytosol | 1.1.1.3 | - | -
Dihydrodipicolinate synthase | L-Aspartate 4-semialdehyde + Pyruvate → 2,3-Dihydrodipicolinate + 2 H2O + H+ | cytosol | - | - | -
Dihydrodipicolinate reductase (NADPH) | 2,3-Dihydrodipicolinate + H+ + NADPH → 2,3,4,5-Tetrahydrodipicolinate + NADP+ | cytosol | 1.3.1.26 | - | -
Tetrahydrodipicolinate succinylase | H2O + Succinyl-CoA + 2,3,4,5-Tetrahydrodipicolinate → CoA + N-Succinyl-2-L-amino-6-oxoheptanedioate | cytosol | 2.3.1.117 | - | -
Succinyldiaminopimelate transaminase | 2-Oxoglutarate + N-Succinyl-LL-2,6-diaminoheptanedioate ⇌ N-Succinyl-2-L-amino-6-oxoheptanedioate + glu-L | cytosol | 2.6.1.17 | - | -
Homoserine kinase | ATP C10H12N5O13P3 + hom-L → O-Phospho-L-homoserine + ADP C10H12N5O10P2 + H+ | cytosol | 2.7.1.39 | - | -
Threonine synthase | H2O + O-Phospho-L-homoserine → Phosphate + thr-L | cytosol | 4.2.3.1 | - | -
Phospho-L-threonine phosphatase (periplasmic) | L-Threonine O-3-phosphate + H2O → thr-L + Phosphate | periplasm | 3.1.3 | - | -
Succinyl-diaminopimelate desuccinylase | N-Succinyl-LL-2,6-diaminoheptanedioate + H2O → 26dap-LL + Succinate | cytosol | 3.5.1.18 | - | -
Diaminopimelate epimerase | 26dap-LL ⇌ Meso-2,6-Diaminoheptanedioate | cytosol | 5.1.1.7 | - | -
Diaminopimelate decarboxylase | Meso-2,6-Diaminoheptanedioate + H+ → CO2 + lys-L | cytosol | 4.1.1.20 | - | -
Lysine decarboxylase | H+ + lys-L → 1,5-Diaminopentane + CO2 | cytosol | 4.1.1.18 | - | -